One subsystem of Path2Models BMID000000140488, a genome-scale metabolic model of Rickettsia typhi str. TH1527: 3 reactions and 3 genes.
The model assigns no subsystems; reactions are grouped by the KEGG pathway of their KEGG reaction, so a group may be only a fragment of its pathway. Arrows are two-way because the pipeline did not curate directions.

1. Hydrogen selenide:NADP+ oxidoreductase, EC 1.8.1.2, 1.8.1.9
   2 H(+) + 3 H2O + 3 NADP(+) + hydrogen selenide <-> 5 H(+) + selenous acid + 3 NADPH  (intracellular)
   Genes: RTTH1527_02125 or RTTH1527_02440

2. Selenomethionine:tRNAMet ligase (AMP-forming), EC 6.1.1.10
   diphosphate(3-) + AMP + Sem-tRNA(Met) <-> L-selenomethionine + ATP + tRNA(Met)  (intracellular)
   Genes: RTTH1527_03250

3. methaneselenol:NADP+ oxidoreductase, EC 1.8.1.9
   2 H2O + 2 NADP(+) + methylselenol <-> 2 H(+) + Methylselenic acid + 2 NADPH  (intracellular)
   Genes: RTTH1527_02125 or RTTH1527_02440

Subsystem: Selenocompound metabolism